iAF987 (lolmomarchal/BMI_206_project): Pyruvate metabolism
Organism: an organism or community that the file does not name
6 reactions and 8 genes.
The model file names no subsystems; reactions are grouped by the subsystem or pathway that their identifiers have in BiGG, VMH, KEGG or MetaCyc, so a group may be only a fragment of its pathway.

1. acetate kinase (ACKr), EC 2.7.2.1, 2.7.2.15
   acetate + ATP(4-) <-> acetyl phosphate(2-) + ADP(3-)  (cytosol)
   Genes: Gmet_1034
   Rhea 11352

2. phosphotransacetylase (PTAr), EC 2.3.1.8
   acetyl-CoA(4-) + phosphate <-> acetyl phosphate(2-) + coenzyme A(4-)  (cytosol)
   Genes: Gmet_1035
   Rhea 19521

3. acetyl-CoA synthetase (ACS), EC 6.2.1.1
   acetate + ATP(4-) + coenzyme A(4-) -> acetyl-CoA(4-) + adenosine 5'-monophosphate(2-) + diphosphate(3-)  (cytosol)
   Genes: Gmet_2340
   Rhea 23176

4. succinyl-CoA:acetate CoA transferase (SUCOAACTr), EC 2.8.3.18
   acetate + succinyl-CoA(5-) <-> acetyl-CoA(4-) + succinate(2-)  (cytosol)
   Genes: Gmet_3044 or Gmet_1730
   Rhea 35711

5. alcohol dehydrogenase (ethanol) (ALCD2x), EC 1.1.1.1, 1.1.1.71
   ethanol + NAD(1-) <-> acetaldehyde + hydron + NADH(2-)  (cytosol)
   Genes: Gmet_1046 or Gmet_1053
   Rhea 25290

6. lactate racemase (LacR), EC 5.1.2.1
   (S)-lactate <-> (R)-lactate  (cytosol)
   Genes: Gmet_3244
   Rhea 10960